Transport in an organism or community that the file does not name
Subsystem of Leptothrix_0 (cgj-tang/MAMBO_MCMC_run), a genome-scale metabolic model of an organism or community that the file does not name. It holds 120 reactions and 157 genes.
The model file names no subsystems; reactions are grouped by the subsystem or pathway that their identifiers have in BiGG, VMH, KEGG or MetaCyc, so a group may be only a fragment of its pathway.

reaction | equation | compartment | EC | gene rule | PMID
Dipeptide transport via ABC system (met-ala) | H2O [cytosol_0] + ATP [cytosol_0] + met-L-ala-L [extracellular_0] → ADP [cytosol_0] + Phosphate [cytosol_0] + H+ [cytosol_0] + met-L-ala-L [cytosol_0] | several | 3.A.1.5.- | (kb|g.1257.peg.1811) or (kb|g.1257.peg.368) | -
L-Valine-ABC transport | H2O [cytosol_0] + ATP [cytosol_0] + L-Valine [extracellular_0] → ADP [cytosol_0] + Phosphate [cytosol_0] + H+ [cytosol_0] + L-Valine [cytosol_0] | several | 3.6.3.22 | ((kb|g.1257.peg.3822) or (kb|g.1257.peg.424)) or ((kb|g.1257.peg.3041) or (kb|g.1257.peg.2447) or (kb|g.1257.peg.698) or (kb|g.1257.peg.464) or (kb|g.1257.peg.4349) or (kb|g.1257.peg.4378) or (kb|g.1257.peg.2815)) or ((kb|g.1257.peg.804) or (kb|g.1257.peg.4415) or (kb|g.1257.peg.4256) or (kb|g.1257.peg.2244) or (kb|g.1257.peg.3382) or (kb|g.1257.peg.2852)) or ((kb|g.1257.peg.2056) or (kb|g.1257.peg.583) or (kb|g.1257.peg.3410) or (kb|g.1257.peg.4262) or (kb|g.1257.peg.4080) or (kb|g.1257.peg.554) or (kb|g.1257.peg.4383) or (kb|g.1257.peg.2324)) or ((kb|g.1257.peg.4413) or (kb|g.1257.peg.310) or (kb|g.1257.peg.2211) or (kb|g.1257.peg.3439)) | -
Dipeptide transport via ABC system (ala-leu) | H2O [cytosol_0] + ATP [cytosol_0] + Ala-Leu [extracellular_0] → ADP [cytosol_0] + Phosphate [cytosol_0] + H+ [cytosol_0] + Ala-Leu [cytosol_0] | several | 3.6.3.23, 3.A.1.5.- | (kb|g.1257.peg.1811) or (kb|g.1257.peg.368) | -
Deoxyribose transport via ABC system | H2O [cytosol_0] + ATP [cytosol_0] + Thyminose [extracellular_0] → ADP [cytosol_0] + Phosphate [cytosol_0] + H+ [cytosol_0] + Thyminose [cytosol_0] | several | 3.6.3.17 | unknown genes and ((kb|g.1257.peg.2299) or (kb|g.1257.peg.2340) or (kb|g.1257.peg.2711)) and unknown gene | -
Gly-Cys ABC transporters | H2O [cytosol_0] + ATP [cytosol_0] + Gly-Cys [extracellular_0] → ADP [cytosol_0] + Phosphate [cytosol_0] + Gly-Cys [cytosol_0] | several | 3.A.1.5.- | (kb|g.1257.peg.1811) or (kb|g.1257.peg.368) | -
NAD(P) transhydrogenase | NADH [cytosol_0] + NADP [cytosol_0] + 2 H+ [extracellular_0] ⇌ NAD [cytosol_0] + NADPH [cytosol_0] + 2 H+ [cytosol_0] | several | 1.6.1.1 | (kb|g.1257.peg.3046) and ((kb|g.1257.peg.3440) or (kb|g.1257.peg.3255)) | -
Vitamin ABC transport | H2O [cytosol_0] + ATP [cytosol_0] + Vitamin B12 [extracellular_0] → ADP [cytosol_0] + Phosphate [cytosol_0] + H+ [cytosol_0] + Vitamin B12 [cytosol_0] | several | - | unknown genes and (kb|g.1257.peg.1560) | -
methanesulfonate transport via ABC system | H2O [cytosol_0] + ATP [cytosol_0] + methanesulfonate [extracellular_0] → ADP [cytosol_0] + Phosphate [cytosol_0] + H+ [cytosol_0] + methanesulfonate [cytosol_0] | several | - | unknown genes and (kb|g.1257.peg.2790) | -
Orthophosphate-ABC transport | H2O [cytosol_0] + ATP [cytosol_0] + Phosphate [extracellular_0] ⇌ ADP [cytosol_0] + 2 Phosphate [cytosol_0] + H+ [cytosol_0] | several | 3.6.3.27, 3.A.1.7.-, 7.3.2.1 | ((kb|g.1257.peg.253) or (kb|g.1257.peg.2608)) and ((kb|g.1257.peg.2783) or (kb|g.1257.peg.585)) and ((kb|g.1257.peg.2978) or (kb|g.1257.peg.341)) and ((kb|g.1257.peg.487) or (kb|g.1257.peg.2136)) | -
Gly-Try ABC transporters | H2O [cytosol_0] + ATP [cytosol_0] + Gly-Tyr [extracellular_0] → ADP [cytosol_0] + Phosphate [cytosol_0] + Gly-Tyr [cytosol_0] | several | 3.A.1.5.- | (kb|g.1257.peg.1811) or (kb|g.1257.peg.368) | -
Sulfate-ABC transport | H2O [cytosol_0] + ATP [cytosol_0] + Sulfate [extracellular_0] → ADP [cytosol_0] + Phosphate [cytosol_0] + Sulfate [cytosol_0] + H+ [cytosol_0] | several | 3.6.3.25 | (kb|g.1257.peg.3467) and (kb|g.1257.peg.3260) and unknown gene and (kb|g.1257.peg.3353) | -
sulfate transport in via proton symport | Sulfate [extracellular_0] + H+ [extracellular_0] ⇌ Sulfate [cytosol_0] + H+ [cytosol_0] | several | 2.A.53.-.- | kb|g.1257.peg.1768 | -
NADH dehydrogenase (ubiquinone-8 & 3.5 protons) | NADH [cytosol_0] + 4.5 H+ [cytosol_0] + Ubiquinone-8 [cytosol_0] ⇌ NAD [cytosol_0] + 3.5 H+ [extracellular_0] + Ubiquinol-8 [cytosol_0] | several | 1.6.5.3 | (kb|g.1257.peg.421) and (kb|g.1257.peg.551) and (kb|g.1257.peg.312) and (kb|g.1257.peg.131) and (kb|g.1257.peg.143) and (kb|g.1257.peg.397) and (kb|g.1257.peg.744) and (kb|g.1257.peg.446) and (kb|g.1257.peg.873) and (kb|g.1257.peg.242) and unknown gene and (kb|g.1257.peg.867) and (kb|g.1257.peg.840) and (kb|g.1257.peg.949) | -
LYSt3r | L-Lysine [cytosol_0] + H+ [extracellular_0] ⇌ L-Lysine [extracellular_0] + H+ [cytosol_0] | several | - | kb|g.1257.peg.2925 | -
fumarate transport in/out via proton symport | H+ [extracellular_0] + Fumarate [extracellular_0] ⇌ H+ [cytosol_0] + Fumarate [cytosol_0] | several | 2.A.56.-.- | (kb|g.1257.peg.3129) or (kb|g.1257.peg.2199) or (kb|g.1257.peg.3072) or (kb|g.1257.peg.2147) or (kb|g.1257.peg.3103) or (kb|g.1257.peg.2004) or (kb|g.1257.peg.1861) or (kb|g.1257.peg.856) or (kb|g.1257.peg.3610) or (kb|g.1257.peg.1201) or (kb|g.1257.peg.4276) or (kb|g.1257.peg.571) | -
Spermidine-ABC transport | H2O [cytosol_0] + ATP [cytosol_0] + Spermidine [extracellular_0] → ADP [cytosol_0] + Phosphate [cytosol_0] + H+ [cytosol_0] + Spermidine [cytosol_0] | several | 3.6.3.31 | (kb|g.1257.peg.798) and (kb|g.1257.peg.3372) and (kb|g.1257.peg.675) and unknown genes and (kb|g.1257.peg.870) | -
Galactitol transport via PEP:Pyr PTS | Phosphoenolpyruvate [cytosol_0] + Dulcose [extracellular_0] ⇌ Pyruvate [cytosol_0] + Galactitol 1-phosphate [cytosol_0] | several | - | unknown genes and (kb|g.1257.peg.224) and unknown genes | -
Glucose-phosphotransferase (PTS) system | D-Glucose [extracellular_0] + Phosphoenolpyruvate [cytosol_0] ⇌ Pyruvate [cytosol_0] + D-glucose-6-phosphate [cytosol_0] | several | - | unknown genes and (kb|g.1257.peg.224) and unknown gene | -
D-fructose transport via PEP:Pyr PTS | Phosphoenolpyruvate [cytosol_0] + D-Fructose [extracellular_0] ⇌ Pyruvate [cytosol_0] + D-fructose-1-phosphate [cytosol_0] | several | - | unknown gene and (kb|g.1257.peg.224) and unknown genes | -
salicin transport via PEP:Pyr PTS | Phosphoenolpyruvate [cytosol_0] + Salicin [extracellular_0] ⇌ Pyruvate [cytosol_0] + Salicin-6P [cytosol_0] | several | - | unknown genes and (kb|g.1257.peg.224) and unknown genes | -
mannitol transport via PEP:Pyr PTS | Phosphoenolpyruvate [cytosol_0] + D-Mannitol [extracellular_0] ⇌ Pyruvate [cytosol_0] + D-mannitol-1-phosphate [cytosol_0] | several | - | unknown genes and (kb|g.1257.peg.224) and unknown genes | -
D-sorbitol transport via PEP:Pyr PTS | Phosphoenolpyruvate [cytosol_0] + Sorbitol [extracellular_0] ⇌ Pyruvate [cytosol_0] + Sorbitol 6-phosphate [cytosol_0] | several | - | unknown gene and (kb|g.1257.peg.224) and unknown genes | -
D-glucosamine transport via PEP:Pyr PTS | Phosphoenolpyruvate [cytosol_0] + GLUM [extracellular_0] ⇌ Pyruvate [cytosol_0] + D-Glucosamine phosphate [cytosol_0] | several | - | unknown gene and (kb|g.1257.peg.224) | -
N-Acetyl-D-glucosamine transport via PEP:Pyr PTS | Phosphoenolpyruvate [cytosol_0] + N-Acetyl-D-glucosamine [extracellular_0] ⇌ Pyruvate [cytosol_0] + N-Acetyl-D-glucosamine 6-phosphate [cytosol_0] | several | - | unknown genes and (kb|g.1257.peg.224) and unknown gene | -
trehalose transport via PEP:Pyr PTS | Phosphoenolpyruvate [cytosol_0] + TRHL [extracellular_0] ⇌ Pyruvate [cytosol_0] + Trehalose 6-phosphate [cytosol_0] | several | - | unknown genes and (kb|g.1257.peg.224) and unknown gene | -
D-mannose transport via PEP:Pyr PTS | Phosphoenolpyruvate [cytosol_0] + D-Mannose [extracellular_0] ⇌ Pyruvate [cytosol_0] + D-mannose-6-phosphate [cytosol_0] | several | - | unknown genes and (kb|g.1257.peg.224) and unknown gene | -
sucrose transport via PEP:Pyr PTS | Phosphoenolpyruvate [cytosol_0] + Sucrose [extracellular_0] ⇌ Pyruvate [cytosol_0] + 6-Phosphosucrose [cytosol_0] | several | - | unknown gene and (kb|g.1257.peg.224) and unknown genes | -
maltose transport via PEP:Pyr PTS | Phosphoenolpyruvate [cytosol_0] + Maltose [extracellular_0] ⇌ Pyruvate [cytosol_0] + maltose-6-phosphate [cytosol_0] | several | - | unknown gene and (kb|g.1257.peg.224) and unknown genes | -
arbutin transport via PEP:Pyr PTS | Phosphoenolpyruvate [cytosol_0] + Ursin [extracellular_0] ⇌ Pyruvate [cytosol_0] + Arbutin-6P [cytosol_0] | several | - | unknown genes and (kb|g.1257.peg.224) and unknown genes | -
sulfoacetate transport via ABC system | H2O [cytosol_0] + ATP [cytosol_0] + Sulfoacetate [extracellular_0] → ADP [cytosol_0] + Phosphate [cytosol_0] + H+ [cytosol_0] + Sulfoacetate [cytosol_0] | several | - | unknown genes and (kb|g.1257.peg.2790) | -
sn-Glycerol ABC transport | H2O [cytosol_0] + ATP [cytosol_0] + Glycerol-3-phosphate [extracellular_0] → ADP [cytosol_0] + Phosphate [cytosol_0] + H+ [cytosol_0] + Glycerol-3-phosphate [cytosol_0] | several | 3.6.3.20, 7.6.2.j | (kb|g.1257.peg.2212) or (kb|g.1257.peg.3068) | -
potassium transport out via proton antiport | H+ [extracellular_0] + K+ [cytosol_0] ⇌ H+ [cytosol_0] + K+ [extracellular_0] | several | 2.A.37.-.- | (kb|g.1257.peg.3465) or (kb|g.1257.peg.3384) | -
Dipeptide transport via ABC system (cgly) | H2O [cytosol_0] + ATP [cytosol_0] + Cys-Gly [extracellular_0] → ADP [cytosol_0] + Phosphate [cytosol_0] + H+ [cytosol_0] + Cys-Gly [cytosol_0] | several | 3.6.3.23, 3.A.1.5.- | (kb|g.1257.peg.1811) or (kb|g.1257.peg.368) | -
Hydrogenase (Demethylmenaquinone-8: 2 protons) | 2 H+ [cytosol_0] + H2 [cytosol_0] + 2-Demethylmenaquinone 8 [cytosol_0] → 2 H+ [extracellular_0] + 2-Demethylmenaquinol 8 [cytosol_0] | several | 1.18.99.1 | (kb|g.1257.peg.705) and (kb|g.1257.peg.57) | -
Dipeptide transport via ABC system (ala-glu) | H2O [cytosol_0] + ATP [cytosol_0] + ala-L-glu-L [extracellular_0] → ADP [cytosol_0] + Phosphate [cytosol_0] + H+ [cytosol_0] + ala-L-glu-L [cytosol_0] | several | 3.A.1.5.- | (kb|g.1257.peg.1811) or (kb|g.1257.peg.368) | -
Nitrate-ABC transport | H2O [cytosol_0] + ATP [cytosol_0] + Nitrate [extracellular_0] → ADP [cytosol_0] + Phosphate [cytosol_0] + H+ [cytosol_0] + Nitrate [cytosol_0] | several | 3.6.3.26, 7.3.2.e | kb|g.1257.peg.3597 | -
Nitrate reductase (Menaquinol-8) | 2 H+ [cytosol_0] + Nitrate [cytosol_0] + Menaquinol 8 [cytosol_0] ⇌ H2O [cytosol_0] + 2 H+ [extracellular_0] + Nitrite [cytosol_0] + Menaquinone 8 [cytosol_0] | several | - | (kb|g.1257.peg.234) or ((kb|g.1257.peg.1824) or (kb|g.1257.peg.250) or (kb|g.1257.peg.1154)) or (kb|g.1257.peg.1361) | -
nitrite transport in via proton symport | H+ [extracellular_0] + Nitrite [extracellular_0] ⇌ H+ [cytosol_0] + Nitrite [cytosol_0] | several | - | kb|g.1257.peg.1913 | -
Hydrogenase (menaquinone8: 2 protons) | 2 H+ [cytosol_0] + H2 [cytosol_0] + Menaquinone 8 [cytosol_0] → 2 H+ [extracellular_0] + Menaquinol 8 [cytosol_0] | several | 1.18.99.1 | (kb|g.1257.peg.705) and (kb|g.1257.peg.57) | -
cytochrome oxidase bd (menaquinol-8: 2 protons) | 0.5 O2 [cytosol_0] + 2 H+ [cytosol_0] + Menaquinol 8 [cytosol_0] → H2O [cytosol_0] + 2 H+ [extracellular_0] + Menaquinone 8 [cytosol_0] | several | - | ((kb|g.1257.peg.2036) or (kb|g.1257.peg.4283)) or (kb|g.1257.peg.1885) or ((kb|g.1257.peg.4423) or (kb|g.1257.peg.2151)) | -
nitrate transport in via proton symport | H+ [extracellular_0] + Nitrate [extracellular_0] ⇌ H+ [cytosol_0] + Nitrate [cytosol_0] | several | - | kb|g.1257.peg.1913 | -
Nitrate reductase (Ubiquinol-8) | 2 H+ [cytosol_0] + Nitrate [cytosol_0] + Ubiquinol-8 [cytosol_0] → H2O [cytosol_0] + 2 H+ [extracellular_0] + Nitrite [cytosol_0] + Ubiquinone-8 [cytosol_0] | several | 1.7.99.4 | (kb|g.1257.peg.234) or (((kb|g.1257.peg.288) or (kb|g.1257.peg.155)) and (kb|g.1257.peg.470) and (kb|g.1257.peg.606) and (kb|g.1257.peg.419)) or (kb|g.1257.peg.1361) | -
Xanthine ion-coupled transport | H+ [extracellular_0] + XAN [extracellular_0] ⇌ H+ [cytosol_0] + XAN [cytosol_0] | several | 2.A.40.-.- | kb|g.1257.peg.960 | -
Dipeptide transport via ABC system (gly-asp) | H2O [cytosol_0] + ATP [cytosol_0] + gly-asp-L [extracellular_0] → ADP [cytosol_0] + Phosphate [cytosol_0] + H+ [cytosol_0] + gly-asp-L [cytosol_0] | several | 3.6.3.23 | (kb|g.1257.peg.1811) or (kb|g.1257.peg.368) | -
hexanesulfonate transport via ABC system | H2O [cytosol_0] + ATP [cytosol_0] + hexanesulfonate [extracellular_0] → ADP [cytosol_0] + Phosphate [cytosol_0] + H+ [cytosol_0] + hexanesulfonate [cytosol_0] | several | - | unknown genes and (kb|g.1257.peg.2790) | -
cytochrome oxidase bo3 (ubiquinol-8: 2.5 protons) | 0.5 O2 [cytosol_0] + 2.5 H+ [cytosol_0] + Ubiquinol-8 [cytosol_0] → H2O [cytosol_0] + 2.5 H+ [extracellular_0] + Ubiquinone-8 [cytosol_0] | several | - | unknown genes and ((kb|g.1257.peg.4423) or (kb|g.1257.peg.2151)) and ((kb|g.1257.peg.2036) or (kb|g.1257.peg.4283)) and unknown genes and (kb|g.1257.peg.1885)) | -
cytochrome-c oxidase (H+/e- = 2) | 0.5 O2 [cytosol_0] + 6 H+ [cytosol_0] + 2 Cytochrome c2+ [cytosol_0] ⇌ H2O [cytosol_0] + 4 H+ [extracellular_0] + 2 Cytochrome c3+ [cytosol_0] | several | 1.9.3.1 | unknown gene and (kb|g.1257.peg.3420) and (kb|g.1257.peg.3614) and (kb|g.1257.peg.3999) | -
Thiosulfate-ABC transport | H2O [cytosol_0] + ATP [cytosol_0] + H2S2O3 [extracellular_0] → ADP [cytosol_0] + Phosphate [cytosol_0] + H+ [cytosol_0] + H2S2O3 [cytosol_0] | several | 3.6.3.25, 7.3.2.d | kb|g.1257.peg.3260 | -
Dipeptide transport via ABC system (ala-his) | H2O [cytosol_0] + ATP [cytosol_0] + Ala-His [extracellular_0] → ADP [cytosol_0] + Phosphate [cytosol_0] + H+ [cytosol_0] + Ala-His [cytosol_0] | several | 3.6.3.23, 3.A.1.5.- | (kb|g.1257.peg.1811) or (kb|g.1257.peg.368) | -
Gly-Leu ABC transporters | H2O [cytosol_0] + ATP [cytosol_0] + Gly-Leu [extracellular_0] → ADP [cytosol_0] + Phosphate [cytosol_0] + Gly-Leu [cytosol_0] | several | 3.A.1.5.- | (kb|g.1257.peg.1811) or (kb|g.1257.peg.368) | -
L-Aspartate-ABC transport | H2O [cytosol_0] + ATP [cytosol_0] + L-Aspartate [extracellular_0] → ADP [cytosol_0] + Phosphate [cytosol_0] + L-Aspartate [cytosol_0] + H+ [cytosol_0] | several | 3.6.3.21 | ((kb|g.1257.peg.1513) or (kb|g.1257.peg.3261)) and ((kb|g.1257.peg.3470) or (kb|g.1257.peg.1232) or (kb|g.1257.peg.1316)) and ((kb|g.1257.peg.1169) or (kb|g.1257.peg.3564) or (kb|g.1257.peg.1335)) and ((kb|g.1257.peg.1391) or (kb|g.1257.peg.1390) or (kb|g.1257.peg.3432)) | -
Dipeptide transport via ABC system (ala-asp) | H2O [cytosol_0] + ATP [cytosol_0] + ala-L-asp-L [extracellular_0] → ADP [cytosol_0] + Phosphate [cytosol_0] + H+ [cytosol_0] + ala-L-asp-L [cytosol_0] | several | 3.6.3.23, 3.A.1.5.- | (kb|g.1257.peg.1811) or (kb|g.1257.peg.368) | -
maltohexaose transport via ABC system | H2O [cytosol_0] + ATP [cytosol_0] + Maltohexaose [extracellular_0] → ADP [cytosol_0] + Phosphate [cytosol_0] + H+ [cytosol_0] + Maltohexaose [cytosol_0] | several | - | ((kb|g.1257.peg.4174) or (kb|g.1257.peg.2968) or (kb|g.1257.peg.2303)) or (kb|g.1257.peg.2118) or (kb|g.1257.peg.2481) or ((kb|g.1257.peg.522) or (kb|g.1257.peg.2298)) | -
L-Proline-ABC transport | H2O [cytosol_0] + ATP [cytosol_0] + L-Proline [extracellular_0] → ADP [cytosol_0] + Phosphate [cytosol_0] + H+ [cytosol_0] + L-Proline [cytosol_0] | several | 3.6.3.22 | kb|g.1257.peg.819 | -
PIt6 | Phosphate [cytosol_0] + H+ [cytosol_0] → Phosphate [extracellular_0] + H+ [extracellular_0] | several | 2.A.20.-.- | kb|g.1257.peg.4033 | -
Taurine-ABC transport | H2O [cytosol_0] + ATP [cytosol_0] + Taurine [extracellular_0] → ADP [cytosol_0] + Phosphate [cytosol_0] + H+ [cytosol_0] + Taurine [cytosol_0] | several | 3.6.3.36, 3.A.1.17.- | (kb|g.1257.peg.3597) or unknown genes and (kb|g.1257.peg.2790)) | -
Dipeptide transport via ABC system (ala-gln) | H2O [cytosol_0] + ATP [cytosol_0] + Ala-Gln [extracellular_0] → ADP [cytosol_0] + Phosphate [cytosol_0] + H+ [cytosol_0] + Ala-Gln [cytosol_0] | several | 3.6.3.23, 3.A.1.5.- | (kb|g.1257.peg.1811) or (kb|g.1257.peg.368) | -
L-Isoleucine-ABC transport | H2O [cytosol_0] + ATP [cytosol_0] + L-Isoleucine [extracellular_0] → ADP [cytosol_0] + Phosphate [cytosol_0] + H+ [cytosol_0] + L-Isoleucine [cytosol_0] | several | 3.6.3.22 | ((kb|g.1257.peg.3822) or (kb|g.1257.peg.424)) or ((kb|g.1257.peg.3041) or (kb|g.1257.peg.2447) or (kb|g.1257.peg.698) or (kb|g.1257.peg.464) or (kb|g.1257.peg.4349) or (kb|g.1257.peg.4378) or (kb|g.1257.peg.2815)) or ((kb|g.1257.peg.804) or (kb|g.1257.peg.4415) or (kb|g.1257.peg.4256) or (kb|g.1257.peg.2244) or (kb|g.1257.peg.3382) or (kb|g.1257.peg.2852)) or ((kb|g.1257.peg.4413) or (kb|g.1257.peg.310) or (kb|g.1257.peg.2211) or (kb|g.1257.peg.3439)) or ((kb|g.1257.peg.2056) or (kb|g.1257.peg.583) or (kb|g.1257.peg.3410) or (kb|g.1257.peg.4262) or (kb|g.1257.peg.4080) or (kb|g.1257.peg.554) or (kb|g.1257.peg.4383) or (kb|g.1257.peg.2324)) | -
PIt8 | Phosphate [extracellular_0] + 3 Na+ [extracellular_0] ⇌ Phosphate [cytosol_0] + 3 Na+ [cytosol_0] | several | 2.A.58.-.- | kb|g.1257.peg.988 | -
Ammonia transport via diffusion | NH3 [extracellular_0] ⇌ NH3 [cytosol_0] | several | - | (kb|g.1257.peg.1469) or (kb|g.1257.peg.3383) or (kb|g.1257.peg.4261) or (kb|g.1257.peg.3299) | -
L-Arabinose-ABC transport | H2O [cytosol_0] + ATP [cytosol_0] + L-Arabinose [extracellular_0] → ADP [cytosol_0] + Phosphate [cytosol_0] + H+ [cytosol_0] + L-Arabinose [cytosol_0] | several | - | (kb|g.1257.peg.2273) or (kb|g.1257.peg.2622) or (kb|g.1257.peg.2392) | -
L-Glutamine-ABC transport | H2O [cytosol_0] + ATP [cytosol_0] + L-Glutamine [extracellular_0] → ADP [cytosol_0] + Phosphate [cytosol_0] + L-Glutamine [cytosol_0] + H+ [cytosol_0] | several | 3.6.3.21, 7.4.2.1 | (kb|g.1257.peg.348) and unknown genes | -
Betaine-ABC transport | H2O [cytosol_0] + ATP [cytosol_0] + BET [extracellular_0] → ADP [cytosol_0] + Phosphate [cytosol_0] + H+ [cytosol_0] + BET [cytosol_0] | several | 3.A.1.12.- | kb|g.1257.peg.819 | -
L-Leucine-ABC transport | H2O [cytosol_0] + ATP [cytosol_0] + L-Leucine [extracellular_0] → ADP [cytosol_0] + Phosphate [cytosol_0] + H+ [cytosol_0] + L-Leucine [cytosol_0] | several | 3.6.3.22 | ((kb|g.1257.peg.3822) or (kb|g.1257.peg.424)) or ((kb|g.1257.peg.3041) or (kb|g.1257.peg.2447) or (kb|g.1257.peg.698) or (kb|g.1257.peg.464) or (kb|g.1257.peg.4349) or (kb|g.1257.peg.4378) or (kb|g.1257.peg.2815)) or ((kb|g.1257.peg.804) or (kb|g.1257.peg.4415) or (kb|g.1257.peg.4256) or (kb|g.1257.peg.2244) or (kb|g.1257.peg.3382) or (kb|g.1257.peg.2852)) or ((kb|g.1257.peg.4413) or (kb|g.1257.peg.310) or (kb|g.1257.peg.2211) or (kb|g.1257.peg.3439)) or ((kb|g.1257.peg.2056) or (kb|g.1257.peg.583) or (kb|g.1257.peg.3410) or (kb|g.1257.peg.4262) or (kb|g.1257.peg.4080) or (kb|g.1257.peg.554) or (kb|g.1257.peg.4383) or (kb|g.1257.peg.2324)) | -
succinate transporter in/out via proton symport | Succinate [extracellular_0] + H+ [extracellular_0] ⇌ Succinate [cytosol_0] + H+ [cytosol_0] | several | 2.A.56.-.- | (kb|g.1257.peg.3129) or (kb|g.1257.peg.2199) or (kb|g.1257.peg.3072) or (kb|g.1257.peg.2147) or (kb|g.1257.peg.3103) or (kb|g.1257.peg.2004) or (kb|g.1257.peg.1861) or (kb|g.1257.peg.856) or (kb|g.1257.peg.3610) or (kb|g.1257.peg.1201) or (kb|g.1257.peg.4276) or (kb|g.1257.peg.571) | -
Fe(III)dicitrate-ABC transport | H2O [cytosol_0] + ATP [cytosol_0] + Fe(III)dicitrate [extracellular_0] → ADP [cytosol_0] + Phosphate [cytosol_0] + H+ [cytosol_0] + Fe(III)dicitrate [cytosol_0] | several | 3.6.3.34, 7.2.2.r | (kb|g.1257.peg.1793) and unknown gene | -
iron (II) transport via ABC system | H2O [cytosol_0] + ATP [cytosol_0] + Fe2+ [extracellular_0] → ADP [cytosol_0] + Phosphate [cytosol_0] + H+ [cytosol_0] + Fe2+ [cytosol_0] | several | - | unknown gene | -
Isethionate transport via ABC system | H2O [cytosol_0] + ATP [cytosol_0] + Isethionate [extracellular_0] → ADP [cytosol_0] + Phosphate [cytosol_0] + H+ [cytosol_0] + Isethionate [cytosol_0] | several | - | unknown genes and (kb|g.1257.peg.2790) | -
chlorideion transport out via diffusion | Cl- [extracellular_0] ⇌ Cl- [cytosol_0] | several | - | (kb|g.1257.peg.1552) or (kb|g.1257.peg.2792) | -
Dipeptide transport via ABC system (gly-glu) | H2O [cytosol_0] + ATP [cytosol_0] + gly-glu-L [extracellular_0] → ADP [cytosol_0] + Phosphate [cytosol_0] + H+ [cytosol_0] + gly-glu-L [cytosol_0] | several | - | (kb|g.1257.peg.1811) or (kb|g.1257.peg.368) | -
phosphate ABC transporter permease protein | PPi [cytosol_0] + H+ [cytosol_0] → PPi [extracellular_0] + H+ [extracellular_0] | several | - | kb|g.1257.peg.4033 | -
Arsenate transporter | Arsenate [cytosol_0] → Arsenate [extracellular_0] | several | - | kb|g.1257.peg.2376 | -
Potassium uptake | K+ [extracellular_0] ⇌ K+ [cytosol_0] | several | 1.A.1.-.- | kb|g.1257.peg.2449 | -
ethanesulfonate transport via ABC system | H2O [cytosol_0] + ATP [cytosol_0] + ethanesulfonate [extracellular_0] → ADP [cytosol_0] + Phosphate [cytosol_0] + H+ [cytosol_0] + ethanesulfonate [cytosol_0] | several | - | unknown genes and (kb|g.1257.peg.2790) | -
Dipeptide transport via ABC system (gly-gln) | H2O [cytosol_0] + ATP [cytosol_0] + Gly-Gln [extracellular_0] → ADP [cytosol_0] + Phosphate [cytosol_0] + H+ [cytosol_0] + Gly-Gln [cytosol_0] | several | 3.6.3.23, 3.A.1.5.- | (kb|g.1257.peg.1811) or (kb|g.1257.peg.368) | -
Dipeptide transport via ABC system (gly-asn) | H2O [cytosol_0] + ATP [cytosol_0] + gly-asn-L [extracellular_0] → ADP [cytosol_0] + Phosphate [cytosol_0] + H+ [cytosol_0] + gly-asn-L [cytosol_0] | several | 3.A.1.5.- | (kb|g.1257.peg.1811) or (kb|g.1257.peg.368) | -
cadmium transport out via ABC system | H2O [cytosol_0] + ATP [cytosol_0] + Cd2+ [cytosol_0] → ADP [cytosol_0] + Phosphate [cytosol_0] + H+ [cytosol_0] + Cd2+ [extracellular_0] | several | 3.6.3.3, 3.6.3.46, 3.A.3.-.- | (kb|g.1257.peg.375) or (kb|g.1257.peg.586) | -
cadminum transport out via antiport | H+ [extracellular_0] + K+ [extracellular_0] + Cd2+ [cytosol_0] ⇌ H+ [cytosol_0] + K+ [cytosol_0] + Cd2+ [extracellular_0] | several | - | (kb|g.1257.peg.1777) or (kb|g.1257.peg.440) | -
Maltotriose transport via ABC system | H2O [cytosol_0] + ATP [cytosol_0] + Amylotriose [extracellular_0] → ADP [cytosol_0] + Phosphate [cytosol_0] + H+ [cytosol_0] + Amylotriose [cytosol_0] | several | 3.6.3.18 | (kb|g.1257.peg.2481) and (kb|g.1257.peg.2118) and ((kb|g.1257.peg.4174) or (kb|g.1257.peg.2968) or (kb|g.1257.peg.2303)) and ((kb|g.1257.peg.522) or (kb|g.1257.peg.2298)) | -
cytosine transport in via proton symport | H+ [extracellular_0] + Cytosine [extracellular_0] ⇌ H+ [cytosol_0] + Cytosine [cytosol_0] | several | - | kb|g.1257.peg.1463 | -
cysteate transport via ABC system | H2O [cytosol_0] + ATP [cytosol_0] + L-Cysteate [extracellular_0] → ADP [cytosol_0] + Phosphate [cytosol_0] + H+ [cytosol_0] + L-Cysteate [cytosol_0] | several | - | unknown genes and (kb|g.1257.peg.2790) | -
Mercury (Hg+2) ABC transporter | H2O [cytosol_0] + ATP [cytosol_0] + Hg2+ [cytosol_0] → ADP [cytosol_0] + Phosphate [cytosol_0] + H+ [cytosol_0] + Hg2+ [extracellular_0] | several | - | (kb|g.1257.peg.375) or (kb|g.1257.peg.586) | -
butanesulfonate transport via ABC system | H2O [cytosol_0] + ATP [cytosol_0] + butanesulfonate [extracellular_0] → ADP [cytosol_0] + Phosphate [cytosol_0] + H+ [cytosol_0] + butanesulfonate [cytosol_0] | several | - | unknown genes and (kb|g.1257.peg.2790) | -
Dipeptide transport via ABC system (ala-gly) | H2O [cytosol_0] + ATP [cytosol_0] + L-alanylglycine [extracellular_0] → ADP [cytosol_0] + Phosphate [cytosol_0] + H+ [cytosol_0] + L-alanylglycine [cytosol_0] | several | 3.6.3.23, 3.A.1.5.- | (kb|g.1257.peg.1811) or (kb|g.1257.peg.368) | -
MOPS transport via ABC system | H2O [cytosol_0] + ATP [cytosol_0] + MOPS [extracellular_0] → ADP [cytosol_0] + Phosphate [cytosol_0] + H+ [cytosol_0] + MOPS [cytosol_0] | several | - | unknown genes and (kb|g.1257.peg.2790) | -
Cob(1)alamin transport via ABC system | H2O [cytosol_0] + ATP [cytosol_0] + Cbl [extracellular_0] → ADP [cytosol_0] + Phosphate [cytosol_0] + H+ [cytosol_0] + Cbl [cytosol_0] | several | 3.6.3.33 | unknown genes and (kb|g.1257.peg.1560) | -
Thiamine transport in via proton symport | H+ [extracellular_0] + Thiamin [extracellular_0] ⇌ H+ [cytosol_0] + Thiamin [cytosol_0] | several | - | kb|g.1257.peg.1463 | -
Dipeptide transport via ABC system (gly-met) | H2O [cytosol_0] + ATP [cytosol_0] + Gly-Met [extracellular_0] → ADP [cytosol_0] + Phosphate [cytosol_0] + H+ [cytosol_0] + Gly-Met [cytosol_0] | several | 3.6.3.23, 3.A.1.5.- | (kb|g.1257.peg.1811) or (kb|g.1257.peg.368) | -
Uracil ion-coupled transport | H+ [extracellular_0] + Uracil [extracellular_0] ⇌ H+ [cytosol_0] + Uracil [cytosol_0] | several | 2.A.40.-.- | kb|g.1257.peg.1463 | -
D-Xylose-ABC transport | H2O [cytosol_0] + ATP [cytosol_0] + Xylose [extracellular_0] → ADP [cytosol_0] + Phosphate [cytosol_0] + H+ [cytosol_0] + Xylose [cytosol_0] | several | - | (kb|g.1257.peg.4062) and (kb|g.1257.peg.4045) and (kb|g.1257.peg.4101) | -
Lead (Pb+2) ABC transporter | H2O [cytosol_0] + ATP [cytosol_0] + Pb [cytosol_0] → ADP [cytosol_0] + Phosphate [cytosol_0] + H+ [cytosol_0] + Pb [extracellular_0] | several | - | (kb|g.1257.peg.375) or (kb|g.1257.peg.586) | -
cobalt transport in/out via permease (no H+) | Co2+ [cytosol_0] ⇌ Co2+ [extracellular_0] | several | - | (kb|g.1257.peg.3271) or (kb|g.1257.peg.3365) | -
Maltose-ABC transport | H2O [cytosol_0] + ATP [cytosol_0] + Maltose [extracellular_0] → ADP [cytosol_0] + Phosphate [cytosol_0] + H+ [cytosol_0] + Maltose [cytosol_0] | several | 3.6.3.18, 3.6.3.19, 3.A.1.1.- | ((kb|g.1257.peg.4174) or (kb|g.1257.peg.2968) or (kb|g.1257.peg.2303)) or ((kb|g.1257.peg.2481) and (kb|g.1257.peg.2118) and ((kb|g.1257.peg.522) or (kb|g.1257.peg.2298))) | -
Gly-Phe ABC transporters | H2O [cytosol_0] + ATP [cytosol_0] + Gly-Phe [extracellular_0] → ADP [cytosol_0] + Phosphate [cytosol_0] + Gly-Phe [cytosol_0] | several | 3.A.1.5.- | (kb|g.1257.peg.1811) or (kb|g.1257.peg.368) | -
Urea transport via facilitate diffusion | Urea [extracellular_0] ⇌ Urea [cytosol_0] | several | - | unknown gene | -
Putrescine-ABC transport | H2O [cytosol_0] + ATP [cytosol_0] + Putrescine [extracellular_0] → ADP [cytosol_0] + Phosphate [cytosol_0] + H+ [cytosol_0] + Putrescine [cytosol_0] | several | 3.6.3.31 | (kb|g.1257.peg.798) and (kb|g.1257.peg.3372) and (kb|g.1257.peg.675) and unknown genes and (kb|g.1257.peg.870) | -
Cobalamin uptake in via ABC transport | H2O [cytosol_0] + ATP [cytosol_0] + Vitamin B12r [extracellular_0] → ADP [cytosol_0] + Phosphate [cytosol_0] + H+ [cytosol_0] + Vitamin B12r [cytosol_0] | several | 3.6.3.33 | unknown genes and (kb|g.1257.peg.1560) | -
Dipeptide transport via ABC system (ala-thr) | H2O [cytosol_0] + ATP [cytosol_0] + ala-L-Thr-L [extracellular_0] → ADP [cytosol_0] + Phosphate [cytosol_0] + H+ [cytosol_0] + ala-L-Thr-L [cytosol_0] | several | 3.A.1.5.- | (kb|g.1257.peg.1811) or (kb|g.1257.peg.368) | -
Dipeptide transport via ABC system (gly-pro-L) | H2O [cytosol_0] + ATP [cytosol_0] + gly-pro-L [extracellular_0] → ADP [cytosol_0] + Phosphate [cytosol_0] + H+ [cytosol_0] + gly-pro-L [cytosol_0] | several | 3.A.1.5.- | (kb|g.1257.peg.1811) or (kb|g.1257.peg.368) | -
allantoin transport in via proton symport | H+ [extracellular_0] + Allantoin [extracellular_0] ⇌ H+ [cytosol_0] + Allantoin [cytosol_0] | several | - | kb|g.1257.peg.1463 | -
L-Glutamate-ABC transport | H2O [cytosol_0] + ATP [cytosol_0] + L-Glutamate [extracellular_0] → ADP [cytosol_0] + Phosphate [cytosol_0] + L-Glutamate [cytosol_0] + H+ [cytosol_0] | several | 3.6.3.21 | ((kb|g.1257.peg.1513) or (kb|g.1257.peg.3261)) and ((kb|g.1257.peg.3470) or (kb|g.1257.peg.1232) or (kb|g.1257.peg.1316)) and ((kb|g.1257.peg.1169) or (kb|g.1257.peg.3564) or (kb|g.1257.peg.1335)) and ((kb|g.1257.peg.1391) or (kb|g.1257.peg.1390) or (kb|g.1257.peg.3432)) | -
hydrogenase (ubiquinone-8: 2 protons) | 2 H+ [cytosol_0] + H2 [cytosol_0] + Ubiquinone-8 [cytosol_0] → 2 H+ [extracellular_0] + Ubiquinol-8 [cytosol_0] | several | 1.18.99.1 | ((kb|g.1257.peg.705) and (kb|g.1257.peg.57)) or (unknown gene and ((kb|g.1257.peg.2395) or (kb|g.1257.peg.864) or (kb|g.1257.peg.2932)) and unknown genes | -
Fe3+-ABC transport | H2O [cytosol_0] + ATP [cytosol_0] + fe3 [extracellular_0] → ADP [cytosol_0] + Phosphate [cytosol_0] + H+ [cytosol_0] + fe3 [cytosol_0] | several | 3.6.3.30, 7.2.2.e | unknown gene | -
H2Ot5 | H2O [cytosol_0] → H2O [extracellular_0] | several | - | unknown gene | -
CO2 transport via diffusion | CO2 [extracellular_0] ⇌ CO2 [cytosol_0] | several | - | unknown gene | -
O2 transport via diffusion | O2 [extracellular_0] ⇌ O2 [cytosol_0] | several | - | unknown gene | -
Menaquinone transport | Menaquinone 7 [extracellular_0] → Menaquinone 7 [cytosol_0] | several | - | unknown gene | -
calcium transport in/out via proton antiporter | Ca2+ [extracellular_0] + H+ [cytosol_0] → Ca2+ [cytosol_0] + H+ [extracellular_0] | several | 2.A.19.-.- | unknown gene | -
4-Hydroxybenzoate transport via proton symport | H+ [extracellular_0] + 4-Hydroxybenzoate [extracellular_0] → H+ [cytosol_0] + 4-Hydroxybenzoate [cytosol_0] | several | - | unknown gene | -
riboflavin transport in/out via proton symport | H+ [extracellular_0] + Riboflavin [extracellular_0] → H+ [cytosol_0] + Riboflavin [cytosol_0] | several | - | unknown gene | -
FOLt | H+ [extracellular_0] + Folate [extracellular_0] → H+ [cytosol_0] + Folate [cytosol_0] | several | - | unknown gene | -
manganese transport in via proton symport | Mn2+ [extracellular_0] + H+ [extracellular_0] → Mn2+ [cytosol_0] + H+ [cytosol_0] | several | 2.A.55.-.- | unknown gene | -
magnesium transport in/out via permease (no H+) | Mg [cytosol_0] ⇌ Mg [extracellular_0] | several | 1.A.35.-.- | (kb|g.1257.peg.3271) or (kb|g.1257.peg.3365) | -
magnesium transport via ABC system | H2O [cytosol_0] + ATP [cytosol_0] + Mg [extracellular_0] → ADP [cytosol_0] + Phosphate [cytosol_0] + H+ [cytosol_0] + Mg [cytosol_0] | several | 3.6.3.2, 7.2.2.m | unknown gene | -
ZN2t4 | Zn2+ [cytosol_0] + H+ [extracellular_0] + K+ [extracellular_0] ⇌ Zn2+ [extracellular_0] + H+ [cytosol_0] + K+ [cytosol_0] | several | - | (kb|g.1257.peg.1777) or (kb|g.1257.peg.440) | -
Zinc-ABC transport | H2O [cytosol_0] + ATP [cytosol_0] + Zn2+ [extracellular_0] → ADP [cytosol_0] + Phosphate [cytosol_0] + Zn2+ [cytosol_0] + H+ [cytosol_0] | several | 3.A.1.15.-, 7.2.2.s | (kb|g.1257.peg.2245) and (kb|g.1257.peg.2439) and (kb|g.1257.peg.2319) | -
D-Ribose ABC transport | H2O [cytosol_0] + ATP [cytosol_0] + D-Ribose [extracellular_0] → ADP [cytosol_0] + Phosphate [cytosol_0] + H+ [cytosol_0] + D-Ribose [cytosol_0] | several | 3.6.3.17 | unknown genes and ((kb|g.1257.peg.2299) or (kb|g.1257.peg.2340) or (kb|g.1257.peg.2711)) and unknown gene | -
D-ribose transport out via ABC system | H2O [cytosol_0] + ATP [cytosol_0] + D-Ribose [cytosol_0] → ADP [cytosol_0] + Phosphate [cytosol_0] + H+ [cytosol_0] + D-Ribose [extracellular_0] | several | 3.A.1.2.- | unknown genes and ((kb|g.1257.peg.2299) or (kb|g.1257.peg.2340) or (kb|g.1257.peg.2711)) and unknown gene | -
Copper transport via ABC system | H2O [cytosol_0] + ATP [cytosol_0] + Cu2+ [extracellular_0] → ADP [cytosol_0] + Phosphate [cytosol_0] + Cu2+ [cytosol_0] + H+ [cytosol_0] | several | - | (kb|g.1257.peg.375) or (kb|g.1257.peg.586) | -
Copper export via ATPase | H2O [cytosol_0] + ATP [cytosol_0] + Cu2+ [cytosol_0] → ADP [cytosol_0] + Phosphate [cytosol_0] + Cu2+ [extracellular_0] + H+ [cytosol_0] | several | 3.6.3.-, 3.6.3.4, 3.A.3.-.- | (kb|g.1257.peg.375) or (kb|g.1257.peg.586) | -

Genes: kb|g.1257.peg.1811, kb|g.1257.peg.368, kb|g.1257.peg.3822, kb|g.1257.peg.424, kb|g.1257.peg.3041, kb|g.1257.peg.2447, kb|g.1257.peg.698, kb|g.1257.peg.464, kb|g.1257.peg.4349, kb|g.1257.peg.4378, kb|g.1257.peg.2815, kb|g.1257.peg.804, kb|g.1257.peg.4415, kb|g.1257.peg.4256, kb|g.1257.peg.2244, kb|g.1257.peg.3382, kb|g.1257.peg.2852, kb|g.1257.peg.2056, kb|g.1257.peg.583, kb|g.1257.peg.3410, kb|g.1257.peg.4262, kb|g.1257.peg.4080, kb|g.1257.peg.554, kb|g.1257.peg.4383, kb|g.1257.peg.2324, kb|g.1257.peg.4413, kb|g.1257.peg.310, kb|g.1257.peg.2211, kb|g.1257.peg.3439, kb|g.1257.peg.2299, kb|g.1257.peg.2340, kb|g.1257.peg.2711, kb|g.1257.peg.3271, kb|g.1257.peg.3365, kb|g.1257.peg.3046, kb|g.1257.peg.3440, kb|g.1257.peg.3255, kb|g.1257.peg.1560, kb|g.1257.peg.2790, kb|g.1257.peg.1777, kb|g.1257.peg.440, kb|g.1257.peg.253, kb|g.1257.peg.2608, kb|g.1257.peg.2783, kb|g.1257.peg.585, kb|g.1257.peg.2978, kb|g.1257.peg.341, kb|g.1257.peg.487, kb|g.1257.peg.2136, kb|g.1257.peg.2036, kb|g.1257.peg.4283, kb|g.1257.peg.1885, kb|g.1257.peg.4423, kb|g.1257.peg.2151, kb|g.1257.peg.3467, kb|g.1257.peg.3260, kb|g.1257.peg.3353, kb|g.1257.peg.421, kb|g.1257.peg.551, kb|g.1257.peg.312, kb|g.1257.peg.131, kb|g.1257.peg.143, kb|g.1257.peg.397, kb|g.1257.peg.744, kb|g.1257.peg.446, kb|g.1257.peg.873, kb|g.1257.peg.242, kb|g.1257.peg.867, kb|g.1257.peg.840, kb|g.1257.peg.949, kb|g.1257.peg.2925, kb|g.1257.peg.3129, kb|g.1257.peg.2199, kb|g.1257.peg.3072, kb|g.1257.peg.2147, kb|g.1257.peg.3103, kb|g.1257.peg.2004, kb|g.1257.peg.1861, kb|g.1257.peg.856, kb|g.1257.peg.3610, kb|g.1257.peg.1201, kb|g.1257.peg.4276, kb|g.1257.peg.571, kb|g.1257.peg.798, kb|g.1257.peg.3372, kb|g.1257.peg.675, kb|g.1257.peg.870, kb|g.1257.peg.224, kb|g.1257.peg.234, kb|g.1257.peg.1824, kb|g.1257.peg.250, kb|g.1257.peg.1154, kb|g.1257.peg.1361, kb|g.1257.peg.2212, kb|g.1257.peg.3068, kb|g.1257.peg.3465, kb|g.1257.peg.3384, kb|g.1257.peg.705, kb|g.1257.peg.57, kb|g.1257.peg.3597, kb|g.1257.peg.960, kb|g.1257.peg.3420, kb|g.1257.peg.3614, kb|g.1257.peg.3999, kb|g.1257.peg.1513, kb|g.1257.peg.3261, kb|g.1257.peg.3470, kb|g.1257.peg.1232, kb|g.1257.peg.1316, kb|g.1257.peg.1169, kb|g.1257.peg.3564, kb|g.1257.peg.1335, kb|g.1257.peg.1391, kb|g.1257.peg.1390, kb|g.1257.peg.3432, kb|g.1257.peg.4174, kb|g.1257.peg.2968, kb|g.1257.peg.2303, kb|g.1257.peg.2118, kb|g.1257.peg.2481, kb|g.1257.peg.522, kb|g.1257.peg.2298, kb|g.1257.peg.819, kb|g.1257.peg.4033, kb|g.1257.peg.988, kb|g.1257.peg.1469, kb|g.1257.peg.3383, kb|g.1257.peg.4261, kb|g.1257.peg.3299, kb|g.1257.peg.2273, kb|g.1257.peg.2622, kb|g.1257.peg.2392, kb|g.1257.peg.348, kb|g.1257.peg.1793, kb|g.1257.peg.1552, kb|g.1257.peg.2792, kb|g.1257.peg.2245, kb|g.1257.peg.2439, kb|g.1257.peg.2319, kb|g.1257.peg.2376, kb|g.1257.peg.2449, kb|g.1257.peg.375, kb|g.1257.peg.586, kb|g.1257.peg.1463, kb|g.1257.peg.1768, kb|g.1257.peg.1913, kb|g.1257.peg.4062, kb|g.1257.peg.4045, kb|g.1257.peg.4101, kb|g.1257.peg.288, kb|g.1257.peg.155, kb|g.1257.peg.470, kb|g.1257.peg.606, kb|g.1257.peg.419, kb|g.1257.peg.2395, kb|g.1257.peg.864, kb|g.1257.peg.2932